Glycerophospholipid metabolism in Campylobacter jejuni subsp. jejuni serotype O:23/36 (strain 81-176)
Subsystem of Path2Models BMID000000142013, a genome-scale metabolic model of Campylobacter jejuni subsp. jejuni serotype O:23/36 (strain 81-176). It holds 19 reactions and 13 genes.
The model assigns no subsystems; reactions are grouped by the KEGG pathway of their KEGG reaction, so a group may be only a fragment of its pathway. Arrows are two-way because the pipeline did not curate directions.

1. CDP-diacylglycerol:L-serine 3-phosphatidyltransferase, EC 2.7.8.8
   H(+) + CMP + 3-sn-phosphatidyl-L-serine <=> a CDP-diacylglycerol + L-serine  (intracellular)
   Genes: CJJ81176_1132

2. CTP:phosphatidate cytidyltransferase, EC 2.7.7.41
   H(+) + diphosphate(3-) + a CDP-diacylglycerol <=> H(+) + a 1,2-diacylglycerol-3-phosphate + CTP(3-)  (intracellular)
   Genes: CJJ81176_1346

3. acyl-CoA:1-acyl-sn-glycerol-3-phosphate 2-O-acyltransferase, EC 2.3.1.51
   a 1,2-diacylglycerol-3-phosphate + CoA <=> 1-acyl-sn-glycerol 3-phosphate + acyl-CoA  (intracellular)
   Genes: CJJ81176_0544

4. acyl-CoA:sn-glycerol-3-phosphate 1-O-acyltransferase, EC 2.3.1.15
   CoA + 1-acyl-sn-glycerol 3-phosphate <=> acyl-CoA + sn-glycerol 3-phosphate(2-)  (intracellular)
   Genes: CJJ81176_0351 or CJJ81176_0381

5. sn-Glycerol-3-phosphate:NAD+ 2-oxidoreductase, EC 1.1.1.261, 1.1.1.8, 1.1.1.94
   H(+) + NADH(2-) + glycerone phosphate <=> sn-glycerol 3-phosphate(2-) + NAD(+)  (intracellular)
   Genes: CJJ81176_1211

6. sn-Glycerol-3-phosphate:NADP+ 2-oxidoreductase, EC 1.1.1.261, 1.1.1.94
   H(+) + NADPH + glycerone phosphate <=> NADP(+) + sn-glycerol 3-phosphate(2-)  (intracellular)
   Genes: CJJ81176_1211

7. Phosphatidylglycerophosphate phosphohydrolase, EC 3.1.3.27
   H2O + 3-(3-sn-phosphatidyl)-sn-glycerol 1-phosphate <=> sn-glycerol 3-phosphate(2-) + phosphate  (intracellular)
   Genes: CJJ81176_1597

8. CDP-diacylglycerol:sn-glycerol-3-phosphate 3-phosphatidyltransferase, EC 2.7.8.5
   H(+) + CMP + 3-(3-sn-phosphatidyl)-sn-glycerol 1-phosphate <=> a CDP-diacylglycerol + sn-glycerol 3-phosphate(2-)  (intracellular)
   Genes: CJJ81176_1085

9. ATP:1,2-diacylglycerol 3-phosphotransferase, EC 2.7.1.107
   H(+) + a 1,2-diacylglycerol-3-phosphate + ADP <=> ATP + 1,2-diacyl-sn-glycerol  (intracellular)
   Genes: CJJ81176_0284

10. 1,2-diacyl-sn-glycerol 3-phosphate phosphohydrolase, EC 3.1.3.4, 3.1.3.81
   1,2-diacyl-sn-glycerol + phosphate <=> a 1,2-diacylglycerol-3-phosphate + H2O  (intracellular)
   Genes: CJJ81176_0284

11. CTP:1,2-diacyl-sn-glycerol 3-phosphotransferase, EC 2.7.1.174
   H(+) + a 1,2-diacylglycerol-3-phosphate + CDP <=> 1,2-diacyl-sn-glycerol + CTP(3-)  (intracellular)
   Genes: CJJ81176_0284

12. L-1-phosphatidylethanolamine:L-serine phosphatidyltransferase, EC 2.7.8.29
   ethanolamine + 3-sn-phosphatidyl-L-serine <=> sn-glycero-3-phosphoethanolamine zwitterion + L-serine  (intracellular)
   Genes: CJJ81176_0863 or CJJ81176_1133

13. Phosphatidylethanolamine 2-acylhydrolase, EC 3.1.1.4
   H2O + sn-glycero-3-phosphoethanolamine zwitterion <=> H(+) + fatty acid anion + 1-acyl-sn-glycero-3-phosphoethanolamine  (intracellular)
   Genes: CJJ81176_1350

14. Phosphatidylcholine 1-acylhydrolase, EC 3.1.1.32
   H(+) + 2-acylglycerophosphocholine + fatty acid anion <=> H(+) + a 1,2-diacyl-sn-glycero-3-phosphocholine + H2O  (intracellular)
   Genes: CJJ81176_1350

15. Phosphatidylcholine 2-acylhydrolase, EC 3.1.1.4
   H(+) + fatty acid anion + 1-acylglycerophosphocholine <=> H(+) + a 1,2-diacyl-sn-glycero-3-phosphocholine + H2O  (intracellular)
   Genes: CJJ81176_1350

16. Phosphatidylserine 1-acylhydrolase, EC 3.1.1.32
   H2O + 3-sn-phosphatidyl-L-serine <=> 2-acyl-sn-glycero-3-phosphoserine + fatty acid anion  (intracellular)
   Genes: CJJ81176_1350

17. Phosphatidylethanolamine 1-acylhydrolase, EC 3.1.1.32
   H2O + sn-glycero-3-phosphoethanolamine zwitterion <=> H(+) + fatty acid anion + 2-acyl-sn-glycero-3-phosphoethanolamine  (intracellular)
   Genes: CJJ81176_1350

18. 2-Acyl-sn-glycero-3-phosphoethanolamine O-acyltransferase, EC 2.3.1.40
   2-acyl-sn-glycero-3-phosphoethanolamine + acyl-[acyl-carrier protein] <=> sn-glycero-3-phosphoethanolamine zwitterion + holo-[acyl-carrier protein]  (intracellular)
   Genes: CJJ81176_0955

19. Phsophatidyl-L-serine carboxy-lyase, EC 4.1.1.65
   H(+) + 3-sn-phosphatidyl-L-serine <=> CO(2) + sn-glycero-3-phosphoethanolamine zwitterion  (intracellular)
   Genes: CJJ81176_0863 or CJJ81176_1133

Genes: CJJ81176_1132, CJJ81176_0544, CJJ81176_0351, CJJ81176_0381, CJJ81176_0284, CJJ81176_1350, CJJ81176_1211, CJJ81176_1597, CJJ81176_1346, CJJ81176_0863, CJJ81176_1133, CJJ81176_0955, CJJ81176_1085